Xenobiotic tolerance in an organism or community that the file does not name
Subsystem of SRR9220787.asm1 (Gibbons-Lab/2021_microbiome_course_data), a genome-scale metabolic model of an organism or community that the file does not name. It holds 11 reactions and 6 genes.
The model file names no subsystems; reactions are grouped by the subsystem or pathway that their identifiers have in BiGG, VMH, KEGG or MetaCyc, so a group may be only a fragment of its pathway.

- H+ + 2 Nicotinamide adenine dinucleotide phosphate - reduced + 2 4 6 Trinitrotoluene -> 4 Hydroxylamino 2 6 dinitrotoluene + H2O + 2 Nicotinamide adenine dinucleotide phosphate in the cytosol. TNT nitroreductase 4 Hydroxylamino 2 6 dinitrotoluene, encoded by k141_70_81 or k141_75_65 or k141_77_42.
- 4 Hydroxylamino 2 6 dinitrotoluene + 2 4 6 trinitrotoluene Meisenheimer dihydride complex -> N N bis 3 5 dinitrotolyl amine + H2O + Nitrite in the cytosol. 2 4 6 dinitrotoluene meisenheimer dihydrideTNT derived hydroxylamines condensation, spontaneous (no gene).
- N N bis 3 5 dinitrotolyl amine [cytosol] + H+ [periplasm] -> N N bis 3 5 dinitrotolyl amine [extracellular space] + H+ [cytosol]. N N bis 3 5 dinitrotolyl  amine extrusion pump, encoded by k141_11_6 and k141_170_38.
- H+ + 2 Nicotinamide adenine dinucleotide - reduced + 2 4 6 Trinitrotoluene -> 4 Hydroxylamino 2 6 dinitrotoluene + H2O + 2 Nicotinamide adenine dinucleotide in the cytosol. TNT nitroreductase 4 Hydroxylamino 2 6 dinitrotoluene, encoded by k141_185_101 or k141_75_65.
- H+ + 2 Nicotinamide adenine dinucleotide phosphate - reduced + 2 4 6 Trinitrotoluene -> 2 Hydroxylamino 4 6 dinitrotoluene + H2O + 2 Nicotinamide adenine dinucleotide phosphate in the cytosol. TNT nitroreductase 2 Hydroxylamino 4 6 dinitrotoluene, encoded by k141_75_65 or k141_77_42.
- 2 Hydroxylamino 4 6 dinitrotoluene + 2 4 6 trinitrotoluene Meisenheimer dihydride complex -> N 2 methyl 3 5 dinitrophenyl 4 methyl 3 5 dinitroaniline + H2O + Nitrite in the cytosol. 2 4 6 dinitrotoluene meisenheimer dihydrideTNT derived hydroxylamines condensation, spontaneous (no gene).
- N 2 methyl 3 5 dinitrophenyl 4 methyl 3 5 dinitroaniline [cytosol] + H+ [periplasm] -> N 2 methyl 3 5 dinitrophenyl 4 methyl 3 5 dinitroaniline [extracellular space] + H+ [cytosol]. N  2 methyl 3 5 dinitrophenyl  4 methyl 3 5 dinitroaniline extrusion pump, encoded by k141_11_6 and k141_170_38.
- H+ + 2 Nicotinamide adenine dinucleotide - reduced + 2 4 6 Trinitrotoluene -> 2 Hydroxylamino 4 6 dinitrotoluene + H2O + 2 Nicotinamide adenine dinucleotide in the cytosol. TNT nitroreductase 2 Hydroxylamino 4 6 dinitrotoluene, encoded by k141_75_65.
- H+ + Nicotinamide adenine dinucleotide phosphate - reduced + 2 2 4 6 Trinitrotoluene -> Nicotinamide adenine dinucleotide phosphate + 2 2 4 6 Trinitrotoluene Meisenheimer monohydride complex in the cytosol. TNT nitroreductase Meisenheimer monohydride complex forming, encoded by k141_75_65.
- H+ + Nicotinamide adenine dinucleotide phosphate - reduced + 2 2 4 6 Trinitrotoluene Meisenheimer monohydride complex -> Nicotinamide adenine dinucleotide phosphate + 2 2 4 6 trinitrotoluene Meisenheimer dihydride complex in the cytosol. TNT nitroreductase Meisenheimer dihydride complex forming, encoded by k141_75_65.
- H+ [periplasm] + 2 4 6 Trinitrotoluene [cytosol] -> H+ [cytosol] + 2 4 6 Trinitrotoluene [extracellular space]. 2 4 6 trinitrotoluene extrusion pump, encoded by k141_11_6 and k141_170_38.

Genes: k141_11_6, k141_170_38, k141_70_81, k141_75_65, k141_77_42, k141_185_101